Inositol phosphate metabolism in Escherichia fergusonii ECD227
Subsystem of AGORA2 Escherichia fergusonii ECD227, a genome-scale metabolic model of Escherichia fergusonii ECD227, version 2.01. It holds 3 reactions and 1 gene.

1. Myo-Inositol 1-Phosphatase (MI1PP), EC 3.1.3.25
   H2O + 1D-myo-inositol 1-phosphate(2-) → myo-inositol + phosphate  (cytosol)
   Genes: ECD227_RS18090

2. Myo-Inositol 3-Phosphatase (MI3PP), EC 3.1.3.25
   H2O + 1D-myo-inositol 3-phosphate(2-) → myo-inositol + phosphate  (cytosol)
   Genes: ECD227_RS18090

3. Myo-Inositol 4-Phosphatase (MI4PP), EC 3.1.3.25
   H2O + 1D-myo-inositol 4-phosphate(2-) → myo-inositol + phosphate  (cytosol)
   Genes: ECD227_RS18090